A KEGG organism pathway
Organism: Haemophilus influenzae Rd KW20 (serotype d) (Prokaryotes > Bacteria > other Gammaproteobacteria > Haemophilus)
Genes are placed on KEGG's reference pathway by orthology. The organism may not use every step.

[Reaction sequence 1 (genes listed for only part of it)]
Step 1: Tetrahydrofolate <=> 5,10-Methylenetetrahydrofolate. 5,10-Methylenetetrahydrofolate + Glycine + H2O <=> Tetrahydrofolate + L-Serine (R00945, EC 2.1.2.1). Catalysed by glycine hydroxymethyltransferase: HI_0889.
Step 2: 5,10-Methylenetetrahydrofolate <=> 5,10-Methenyltetrahydrofolate. 5,10-Methylenetetrahydrofolate + NADP+ <=> 5,10-Methenyltetrahydrofolate + NADPH (R01220, EC 1.5.1.5). Catalysed by methylenetetrahydrofolate dehydrogenase (NADP+) / methenyltetrahydrofolate cyclohydrolase: HI_0609.
Step 3: 5,10-Methenyltetrahydrofolate <=> 10-Formyltetrahydrofolate. 5,10-Methenyltetrahydrofolate + H2O <=> 10-Formyltetrahydrofolate + H+ (R01655, EC 3.5.4.9). Catalysed by methylenetetrahydrofolate dehydrogenase (NADP+) / methenyltetrahydrofolate cyclohydrolase: HI_0609.
Step 4: 10-Formyltetrahydrofolate <=> Tetrahydrofolate. Reaction R00943. No gene is listed for this step.

[Further reactions]
5,10-Methylenetetrahydrofolate <=> Dihydrofolate. dUMP + 5,10-Methylenetetrahydrofolate <=> Dihydrofolate + dTMP (R02101, EC 2.1.1.45). Catalysed by thymidylate synthase: HI_0905.
Dihydrofolate <=> Tetrahydrofolate. Tetrahydrofolate + NAD+ <=> Dihydrofolate + NADH + H+ (R00936, EC 1.5.1.3). Catalysed by dihydrofolate reductase: HI_0899.
Dihydrofolate <=> Tetrahydrofolate. Tetrahydrofolate + NADP+ <=> Dihydrofolate + NADPH + H+ (R00939, EC 1.5.1.3). Catalysed by dihydrofolate reductase: HI_0899.
5,10-Methylenetetrahydrofolate => 5-Methyltetrahydrofolate. 5-Methyltetrahydrofolate + NAD+ <=> 5,10-Methylenetetrahydrofolate + NADH + H+ (R07168, EC 1.5.1.54). Catalysed by methylenetetrahydrofolate reductase (NADH): HI_1444.
Folinic acid => 5,10-Methenyltetrahydrofolate. ATP + Folinic acid + H+ <=> ADP + Orthophosphate + 5,10-Methenyltetrahydrofolate (R02301, EC 6.3.3.2). Catalysed by 5-formyltetrahydrofolate cyclo-ligase: HI_0858.
5,10-Methenyltetrahydrofolate => Tetrahydrofolate. 5'-Phosphoribosylglycinamide + 5,10-Methenyltetrahydrofolate + H2O <=> 5'-Phosphoribosyl-N-formylglycinamide + Tetrahydrofolate (R04326, EC 2.1.2.2). Catalysed by phosphoribosylglycinamide formyltransferase 1: HI_1428.
10-Formyltetrahydrofolate => Tetrahydrofolate. 10-Formyltetrahydrofolate + H2O <=> Formate + Tetrahydrofolate (R00944, EC 3.5.1.10). Catalysed by formyltetrahydrofolate deformylase: HI_1588.
10-Formyltetrahydrofolate => Tetrahydrofolate. L-Methionyl-tRNA + 10-Formyltetrahydrofolate <=> Tetrahydrofolate + N-Formylmethionyl-tRNA (R03940, EC 2.1.2.9). Catalysed by methionyl-tRNA formyltransferase: HI_0623.
10-Formyltetrahydrofolate <=> Tetrahydrofolate. 10-Formyltetrahydrofolate + 5'-Phosphoribosylglycinamide <=> Tetrahydrofolate + 5'-Phosphoribosyl-N-formylglycinamide (R04325, EC 2.1.2.2). Catalysed by phosphoribosylglycinamide formyltransferase 1: HI_1428.
10-Formyltetrahydrofolate <=> Tetrahydrofolate. 10-Formyltetrahydrofolate + 1-(5'-Phosphoribosyl)-5-amino-4-imidazolecarboxamide <=> Tetrahydrofolate + 1-(5'-Phosphoribosyl)-5-formamido-4-imidazolecarboxamide (R04560, EC 2.1.2.3). Catalysed by phosphoribosylaminoimidazolecarboxamide formyltransferase / IMP cyclohydrolase: HI_0887.
Folate => Tetrahydrofolate. Tetrahydrofolate + 2 NAD+ <=> Folate + 2 NADH + 2 H+ (R00937, EC 1.5.1.3). Catalysed by dihydrofolate reductase: HI_0899.
Folate => Tetrahydrofolate. Tetrahydrofolate + 2 NADP+ <=> Folate + 2 NADPH + 2 H+ (R00940, EC 1.5.1.3). Catalysed by dihydrofolate reductase: HI_0899.
Folate <=> Dihydrofolate. Dihydrofolate + NAD+ <=> Folate + NADH + H+ (R02235, EC 1.5.1.3). Catalysed by dihydrofolate reductase: HI_0899.
Folate <=> Dihydrofolate. Dihydrofolate + NADP+ <=> Folate + NADPH + H+ (R02236, EC 1.5.1.3). Catalysed by dihydrofolate reductase: HI_0899.

The pathway described above: One carbon pool by folate - Haemophilus influenzae Rd KW20 (serotype d)
KEGG pathway hin00670
Class: Metabolism > Metabolism of cofactors and vitamins

[Modules complete in this genome]
Tetrahydrofolate biosynthesis, GTP => THF (M00126)
